A KEGG organism pathway
Organism: Aggregatibacter aphrophilus NJ8700 (Prokaryotes > Bacteria > other Gammaproteobacteria > Aggregatibacter) (part 1 of 6)
The steps and any description are KEGG's general ones. This genome's genes are matched to them by orthology.

[Reaction sequence 1]
1) Acetyl-[acyl-carrier protein] + Malonyl-[acyl-carrier protein] <=> Acetoacetyl-[acp]. Acetyl-[acyl-carrier protein] + Malonyl-[acyl-carrier protein] <=> Acetoacetyl-[acp] + CO2 + Acyl-carrier protein (R04355, EC 2.3.1.179, 2.3.1.41). Catalysed by 3-oxoacyl-[acyl-carrier-protein] synthase I: NT05HA_1266, NT05HA_1715, NT05HA_1743; 3-oxoacyl-[acyl-carrier-protein] synthase II: NT05HA_1718.
2) Acetoacetyl-[acp] <=> (3R)-3-Hydroxybutanoyl-[acyl-carrier protein]. (3R)-3-Hydroxybutanoyl-[acyl-carrier protein] + NADP+ <=> Acetoacetyl-[acp] + NADPH + H+ (R04533, EC 1.1.1.100). Catalysed by 3-oxoacyl-[acyl-carrier protein] reductase: NT05HA_1504, NT05HA_1717.
3) (3R)-3-Hydroxybutanoyl-[acyl-carrier protein] <=> But-2-enoyl-[acyl-carrier protein]. (3R)-3-Hydroxybutanoyl-[acyl-carrier protein] <=> But-2-enoyl-[acyl-carrier protein] + H2O (R04428, EC 4.2.1.59). Catalysed by 3-hydroxyacyl-[acyl-carrier protein] dehydratase / trans-2-decenoyl-[acyl-carrier protein] isomerase: NT05HA_0871; 3-hydroxyacyl-[acyl-carrier-protein] dehydratase: NT05HA_1550.
4) But-2-enoyl-[acyl-carrier protein] <=> Butyryl-[acp]. Butyryl-[acp] + NAD+ <=> But-2-enoyl-[acyl-carrier protein] + NADH + H+ (R04429, EC 1.3.1.9). Catalysed by enoyl-[acyl-carrier protein] reductase I: NT05HA_0379. Alternatively: Butyryl-[acp] + NADP+ <=> But-2-enoyl-[acyl-carrier protein] + NADPH + H+ (R04430, EC 1.3.1.10). Catalysed by enoyl-[acyl-carrier protein] reductase I: NT05HA_0379.
5) Butyryl-[acp] + Malonyl-[acyl-carrier protein] <=> 3-Oxohexanoyl-[acp]. Butyryl-[acp] + Malonyl-[acyl-carrier protein] <=> 3-Oxohexanoyl-[acp] + CO2 + Acyl-carrier protein (R04952, EC 2.3.1.179, 2.3.1.41). Catalysed by 3-oxoacyl-[acyl-carrier-protein] synthase I: NT05HA_1266, NT05HA_1715, NT05HA_1743; 3-oxoacyl-[acyl-carrier-protein] synthase II: NT05HA_1718.
6) 3-Oxohexanoyl-[acp] <=> (3R)-3-Hydroxyhexanoyl-[acyl-carrier protein]. (3R)-3-Hydroxyhexanoyl-[acyl-carrier protein] + NADP+ <=> 3-Oxohexanoyl-[acp] + NADPH + H+ (R04953, EC 1.1.1.100). Catalysed by 3-oxoacyl-[acyl-carrier protein] reductase: NT05HA_1504, NT05HA_1717.
7) (3R)-3-Hydroxyhexanoyl-[acyl-carrier protein] <=> trans-Hex-2-enoyl-[acp]. (3R)-3-Hydroxyhexanoyl-[acyl-carrier protein] <=> trans-Hex-2-enoyl-[acp] + H2O (R04954, EC 4.2.1.59). Catalysed by 3-hydroxyacyl-[acyl-carrier protein] dehydratase / trans-2-decenoyl-[acyl-carrier protein] isomerase: NT05HA_0871; 3-hydroxyacyl-[acyl-carrier-protein] dehydratase: NT05HA_1550.
8) trans-Hex-2-enoyl-[acp] <=> Hexanoyl-[acp]. Hexanoyl-[acp] + NAD+ <=> trans-Hex-2-enoyl-[acp] + NADH + H+ (R04955, EC 1.3.1.9). Catalysed by enoyl-[acyl-carrier protein] reductase I: NT05HA_0379. Alternatively: Hexanoyl-[acp] + NADP+ <=> trans-Hex-2-enoyl-[acp] + NADPH + H+ (R04956, EC 1.3.1.10). Catalysed by enoyl-[acyl-carrier protein] reductase I: NT05HA_0379.
9) Hexanoyl-[acp] + Malonyl-[acyl-carrier protein] <=> 3-Oxooctanoyl-[acp]. Hexanoyl-[acp] + Malonyl-[acyl-carrier protein] <=> 3-Oxooctanoyl-[acp] + CO2 + Acyl-carrier protein (R04957, EC 2.3.1.179, 2.3.1.41). Catalysed by 3-oxoacyl-[acyl-carrier-protein] synthase I: NT05HA_1266, NT05HA_1715, NT05HA_1743; 3-oxoacyl-[acyl-carrier-protein] synthase II: NT05HA_1718.
10) 3-Oxooctanoyl-[acp] <=> (3R)-3-Hydroxyoctanoyl-[acyl-carrier protein]. (3R)-3-Hydroxyoctanoyl-[acyl-carrier protein] + NADP+ <=> 3-Oxooctanoyl-[acp] + NADPH + H+ (R04536, EC 1.1.1.100). Catalysed by 3-oxoacyl-[acyl-carrier protein] reductase: NT05HA_1504, NT05HA_1717.
11) (3R)-3-Hydroxyoctanoyl-[acyl-carrier protein] <=> trans-Oct-2-enoyl-[acp]. (3R)-3-Hydroxyoctanoyl-[acyl-carrier protein] <=> trans-Oct-2-enoyl-[acp] + H2O (R04537, EC 4.2.1.59). Catalysed by 3-hydroxyacyl-[acyl-carrier protein] dehydratase / trans-2-decenoyl-[acyl-carrier protein] isomerase: NT05HA_0871; 3-hydroxyacyl-[acyl-carrier-protein] dehydratase: NT05HA_1550.
12) trans-Oct-2-enoyl-[acp] <=> Octanoyl-[acp]. Octanoyl-[acp] + NAD+ <=> trans-Oct-2-enoyl-[acp] + NADH + H+ (R04958, EC 1.3.1.9). Catalysed by enoyl-[acyl-carrier protein] reductase I: NT05HA_0379. Alternatively: Octanoyl-[acp] + NADP+ <=> trans-Oct-2-enoyl-[acp] + NADPH + H+ (R04959, EC 1.3.1.10). Catalysed by enoyl-[acyl-carrier protein] reductase I: NT05HA_0379.
13) Octanoyl-[acp] + Malonyl-[acyl-carrier protein] <=> 3-Oxodecanoyl-[acp]. Octanoyl-[acp] + Malonyl-[acyl-carrier protein] <=> 3-Oxodecanoyl-[acp] + CO2 + Acyl-carrier protein (R04960, EC 2.3.1.179, 2.3.1.41). Catalysed by 3-oxoacyl-[acyl-carrier-protein] synthase I: NT05HA_1266, NT05HA_1715, NT05HA_1743; 3-oxoacyl-[acyl-carrier-protein] synthase II: NT05HA_1718.
14) 3-Oxodecanoyl-[acp] <=> (3R)-3-Hydroxydecanoyl-[acyl-carrier protein]. (3R)-3-Hydroxydecanoyl-[acyl-carrier protein] + NADP+ <=> 3-Oxodecanoyl-[acp] + NADPH (R04534, EC 1.1.1.100). Catalysed by 3-oxoacyl-[acyl-carrier protein] reductase: NT05HA_1504, NT05HA_1717.
15) (3R)-3-Hydroxydecanoyl-[acyl-carrier protein] <=> trans-Dec-2-enoyl-[acp]. (3R)-3-Hydroxydecanoyl-[acyl-carrier protein] <=> trans-Dec-2-enoyl-[acp] + H2O (R04535, EC 4.2.1.59). Catalysed by 3-hydroxyacyl-[acyl-carrier protein] dehydratase / trans-2-decenoyl-[acyl-carrier protein] isomerase: NT05HA_0871; 3-hydroxyacyl-[acyl-carrier-protein] dehydratase: NT05HA_1550.
16) trans-Dec-2-enoyl-[acp] <=> Decanoyl-[acp]. Decanoyl-[acp] + NAD+ <=> trans-Dec-2-enoyl-[acp] + NADH + H+ (R04961, EC 1.3.1.9). Catalysed by enoyl-[acyl-carrier protein] reductase I: NT05HA_0379. Alternatively: Decanoyl-[acp] + NADP+ <=> trans-Dec-2-enoyl-[acp] + NADPH + H+ (R04962, EC 1.3.1.10). Catalysed by enoyl-[acyl-carrier protein] reductase I: NT05HA_0379.
17) Decanoyl-[acp] + Malonyl-[acyl-carrier protein] <=> 3-Oxododecanoyl-[acp]. Decanoyl-[acp] + Malonyl-[acyl-carrier protein] <=> 3-Oxododecanoyl-[acp] + CO2 + Acyl-carrier protein (R04963, EC 2.3.1.179, 2.3.1.41). Catalysed by 3-oxoacyl-[acyl-carrier-protein] synthase I: NT05HA_1266, NT05HA_1715, NT05HA_1743; 3-oxoacyl-[acyl-carrier-protein] synthase II: NT05HA_1718.
18) 3-Oxododecanoyl-[acp] <=> (3R)-3-Hydroxydodecanoyl-[acyl-carrier protein]. (3R)-3-Hydroxydodecanoyl-[acyl-carrier protein] + NADP+ <=> 3-Oxododecanoyl-[acp] + NADPH + H+ (R04964, EC 1.1.1.100). Catalysed by 3-oxoacyl-[acyl-carrier protein] reductase: NT05HA_1504, NT05HA_1717.
19) (3R)-3-Hydroxydodecanoyl-[acyl-carrier protein] <=> trans-Dodec-2-enoyl-[acp]. (3R)-3-Hydroxydodecanoyl-[acyl-carrier protein] <=> trans-Dodec-2-enoyl-[acp] + H2O (R04965, EC 4.2.1.59). Catalysed by 3-hydroxyacyl-[acyl-carrier protein] dehydratase / trans-2-decenoyl-[acyl-carrier protein] isomerase: NT05HA_0871; 3-hydroxyacyl-[acyl-carrier-protein] dehydratase: NT05HA_1550.
20) trans-Dodec-2-enoyl-[acp] <=> Dodecanoyl-[acyl-carrier protein]. Dodecanoyl-[acyl-carrier protein] + NAD+ <=> trans-Dodec-2-enoyl-[acp] + NADH + H+ (R04724, EC 1.3.1.9). Catalysed by enoyl-[acyl-carrier protein] reductase I: NT05HA_0379. Alternatively: Dodecanoyl-[acyl-carrier protein] + NADP+ <=> trans-Dodec-2-enoyl-[acp] + NADPH + H+ (R04725, EC 1.3.1.10). Catalysed by enoyl-[acyl-carrier protein] reductase I: NT05HA_0379.
21) Dodecanoyl-[acyl-carrier protein] + Malonyl-[acyl-carrier protein] <=> 3-Oxotetradecanoyl-[acp]. Dodecanoyl-[acyl-carrier protein] + Malonyl-[acyl-carrier protein] <=> 3-Oxotetradecanoyl-[acp] + CO2 + Acyl-carrier protein (R04726, EC 2.3.1.179, 2.3.1.41). Catalysed by 3-oxoacyl-[acyl-carrier-protein] synthase I: NT05HA_1266, NT05HA_1715, NT05HA_1743; 3-oxoacyl-[acyl-carrier-protein] synthase II: NT05HA_1718.
22) 3-Oxotetradecanoyl-[acp] <=> (3R)-3-Hydroxytetradecanoyl-[acyl-carrier protein]. (3R)-3-Hydroxytetradecanoyl-[acyl-carrier protein] + NADP+ <=> 3-Oxotetradecanoyl-[acp] + NADPH + H+ (R04566, EC 1.1.1.100). Catalysed by 3-oxoacyl-[acyl-carrier protein] reductase: NT05HA_1504, NT05HA_1717.
23) (3R)-3-Hydroxytetradecanoyl-[acyl-carrier protein] <=> trans-Tetradec-2-enoyl-[acp]. (3R)-3-Hydroxytetradecanoyl-[acyl-carrier protein] <=> trans-Tetradec-2-enoyl-[acp] + H2O (R04568, EC 4.2.1.59). Catalysed by 3-hydroxyacyl-[acyl-carrier protein] dehydratase / trans-2-decenoyl-[acyl-carrier protein] isomerase: NT05HA_0871; 3-hydroxyacyl-[acyl-carrier-protein] dehydratase: NT05HA_1550.
24) trans-Tetradec-2-enoyl-[acp] <=> Tetradecanoyl-[acp]. Tetradecanoyl-[acp] + NAD+ <=> trans-Tetradec-2-enoyl-[acp] + NADH + H+ (R04966, EC 1.3.1.9). Catalysed by enoyl-[acyl-carrier protein] reductase I: NT05HA_0379. Alternatively: Tetradecanoyl-[acp] + NADP+ <=> trans-Tetradec-2-enoyl-[acp] + NADPH + H+ (R04967, EC 1.3.1.10). Catalysed by enoyl-[acyl-carrier protein] reductase I: NT05HA_0379.
25) Tetradecanoyl-[acp] + Malonyl-[acyl-carrier protein] <=> 3-Oxohexadecanoyl-[acp]. Tetradecanoyl-[acp] + Malonyl-[acyl-carrier protein] <=> 3-Oxohexadecanoyl-[acp] + CO2 + Acyl-carrier protein (R04968, EC 2.3.1.179, 2.3.1.41). Catalysed by 3-oxoacyl-[acyl-carrier-protein] synthase I: NT05HA_1266, NT05HA_1715, NT05HA_1743; 3-oxoacyl-[acyl-carrier-protein] synthase II: NT05HA_1718.
26) 3-Oxohexadecanoyl-[acp] <=> (3R)-3-Hydroxypalmitoyl-[acyl-carrier protein]. (3R)-3-Hydroxypalmitoyl-[acyl-carrier protein] + NADP+ <=> 3-Oxohexadecanoyl-[acp] + NADPH + H+ (R04543, EC 1.1.1.100). Catalysed by 3-oxoacyl-[acyl-carrier protein] reductase: NT05HA_1504, NT05HA_1717.
27) (3R)-3-Hydroxypalmitoyl-[acyl-carrier protein] <=> trans-Hexadec-2-enoyl-[acp]. (3R)-3-Hydroxypalmitoyl-[acyl-carrier protein] <=> trans-Hexadec-2-enoyl-[acp] + H2O (R04544, EC 4.2.1.59). Catalysed by 3-hydroxyacyl-[acyl-carrier protein] dehydratase / trans-2-decenoyl-[acyl-carrier protein] isomerase: NT05HA_0871; 3-hydroxyacyl-[acyl-carrier-protein] dehydratase: NT05HA_1550.
28) trans-Hexadec-2-enoyl-[acp] <=> Hexadecanoyl-[acp]. Hexadecanoyl-[acp] + NAD+ <=> trans-Hexadec-2-enoyl-[acp] + NADH + H+ (R04969, EC 1.3.1.9). Catalysed by enoyl-[acyl-carrier protein] reductase I: NT05HA_0379. Alternatively: Hexadecanoyl-[acp] + NADP+ <=> trans-Hexadec-2-enoyl-[acp] + NADPH + H+ (R04970, EC 1.3.1.10). Catalysed by enoyl-[acyl-carrier protein] reductase I: NT05HA_0379.

[Reaction sequence 2 (genes listed for only part of it)]
1) GTP <=> Formamidopyrimidine nucleoside triphosphate. GTP + H2O <=> Formamidopyrimidine nucleoside triphosphate (R00428, EC 3.5.4.16). Catalysed by GTP cyclohydrolase IA: NT05HA_0911.
2) Formamidopyrimidine nucleoside triphosphate <=> 2,5-Diaminopyrimidine nucleoside triphosphate. Formamidopyrimidine nucleoside triphosphate + H2O <=> 2,5-Diaminopyrimidine nucleoside triphosphate + Formate (R05046, EC 3.5.4.16). Catalysed by GTP cyclohydrolase IA: NT05HA_0911.
3) 2,5-Diaminopyrimidine nucleoside triphosphate <=> 2,5-Diamino-6-(5'-triphosphoryl-3',4'-trihydroxy-2'-oxopentyl)-amino-4-oxopyrimidine (R05048, EC 3.5.4.16). Catalysed by GTP cyclohydrolase IA: NT05HA_0911.
4) 2,5-Diamino-6-(5'-triphosphoryl-3',4'-trihydroxy-2'-oxopentyl)-amino-4-oxopyrimidine <=> 7,8-Dihydroneopterin 3'-triphosphate. 7,8-Dihydroneopterin 3'-triphosphate + H2O <=> 2,5-Diamino-6-(5'-triphosphoryl-3',4'-trihydroxy-2'-oxopentyl)-amino-4-oxopyrimidine (R04639, EC 3.5.4.16). Catalysed by GTP cyclohydrolase IA: NT05HA_0911.
5) 7,8-Dihydroneopterin 3'-triphosphate <=> Dihydroneopterin phosphate. 7,8-Dihydroneopterin 3'-triphosphate + H2O <=> Dihydroneopterin phosphate + Diphosphate (R04638, EC 3.6.1.67). Catalysed by dihydroneopterin triphosphate diphosphatase: NT05HA_1357.
6) Dihydroneopterin phosphate <=> 7,8-Dihydroneopterin. Reaction R04621. No gene is listed for this step.
7) 7,8-Dihydroneopterin <=> 6-(Hydroxymethyl)-7,8-dihydropterin. 7,8-Dihydroneopterin <=> Glycolaldehyde + 6-(Hydroxymethyl)-7,8-dihydropterin (R03504, EC 4.1.2.25). Catalysed by 7,8-dihydroneopterin aldolase/epimerase/oxygenase: NT05HA_2359.
8) 6-(Hydroxymethyl)-7,8-dihydropterin <=> 6-Hydroxymethyl-7,8-dihydropterin diphosphate. ATP + 6-(Hydroxymethyl)-7,8-dihydropterin <=> AMP + 6-Hydroxymethyl-7,8-dihydropterin diphosphate (R03503, EC 2.7.6.3). Catalysed by 2-amino-4-hydroxy-6-hydroxymethyldihydropteridine diphosphokinase: NT05HA_0952.
9) From the product of step 7: 6-(Hydroxymethyl)-7,8-dihydropterin <=> Dihydropteroate. 6-(Hydroxymethyl)-7,8-dihydropterin + 4-Aminobenzoate <=> Dihydropteroate + H2O (R03066, EC 2.5.1.15). Catalysed by dihydropteroate synthase: NT05HA_0993.
10) From the product of step 8: 6-Hydroxymethyl-7,8-dihydropterin diphosphate <=> Dihydropteroate. 6-Hydroxymethyl-7,8-dihydropterin diphosphate + 4-Aminobenzoate <=> Diphosphate + Dihydropteroate (R03067, EC 2.5.1.15). Catalysed by dihydropteroate synthase: NT05HA_0993.
11) Dihydropteroate <=> Dihydrofolate. ATP + Dihydropteroate + L-Glutamate <=> ADP + Orthophosphate + Dihydrofolate (R02237, EC 6.3.2.12, 6.3.2.17). Catalysed by dihydrofolate synthase / folylpolyglutamate synthase: NT05HA_0733.
12) Dihydrofolate <=> Tetrahydrofolate. Tetrahydrofolate + NAD+ <=> Dihydrofolate + NADH + H+ (R00936, EC 1.5.1.3). Catalysed by dihydrofolate reductase: NT05HA_1524. Alternatively: Tetrahydrofolate + NADP+ <=> Dihydrofolate + NADPH + H+ (R00939, EC 1.5.1.3). Catalysed by dihydrofolate reductase: NT05HA_1524.

[Reaction sequence 3]
1) 5-Phospho-alpha-D-ribose 1-diphosphate + L-Glutamine <=> 5-Phosphoribosylamine. 5-Phosphoribosylamine + Diphosphate + L-Glutamate <=> L-Glutamine + 5-Phospho-alpha-D-ribose 1-diphosphate + H2O (R01072, EC 2.4.2.14). Catalysed by amidophosphoribosyltransferase: NT05HA_0945.
2) 5-Phosphoribosylamine <=> 5'-Phosphoribosylglycinamide. ATP + 5-Phosphoribosylamine + Glycine <=> ADP + Orthophosphate + 5'-Phosphoribosylglycinamide (R04144, EC 6.3.4.13). Catalysed by phosphoribosylamine---glycine ligase: NT05HA_1328.
3) 5'-Phosphoribosylglycinamide <=> 5'-Phosphoribosyl-N-formylglycinamide. 10-Formyltetrahydrofolate + 5'-Phosphoribosylglycinamide <=> Tetrahydrofolate + 5'-Phosphoribosyl-N-formylglycinamide (R04325, EC 2.1.2.2). Catalysed by phosphoribosylglycinamide formyltransferase 1: NT05HA_1763. Alternatively: Formate + ATP + 5'-Phosphoribosylglycinamide <=> ADP + Orthophosphate + 5'-Phosphoribosyl-N-formylglycinamide (R06974, EC 6.3.1.21). Catalysed by phosphoribosylglycinamide formyltransferase 2: NT05HA_1915.
4) 5'-Phosphoribosyl-N-formylglycinamide <=> 2-(Formamido)-N1-(5'-phosphoribosyl)acetamidine. ATP + 5'-Phosphoribosyl-N-formylglycinamide + L-Glutamine + H2O <=> ADP + Orthophosphate + 2-(Formamido)-N1-(5'-phosphoribosyl)acetamidine + L-Glutamate (R04463, EC 6.3.5.3). Catalysed by phosphoribosylformylglycinamidine synthase: NT05HA_1480.
5) 2-(Formamido)-N1-(5'-phosphoribosyl)acetamidine <=> Aminoimidazole ribotide. ATP + 2-(Formamido)-N1-(5'-phosphoribosyl)acetamidine <=> ADP + Orthophosphate + Aminoimidazole ribotide (R04208, EC 6.3.3.1). Catalysed by phosphoribosylformylglycinamidine cyclo-ligase: NT05HA_1762.
6) Aminoimidazole ribotide <=> 5-Carboxyamino-1-(5-phospho-D-ribosyl)imidazole. ATP + Aminoimidazole ribotide + HCO3- <=> ADP + Orthophosphate + 5-Carboxyamino-1-(5-phospho-D-ribosyl)imidazole (R07404, EC 6.3.4.18). Catalysed by 5-(carboxyamino)imidazole ribonucleotide synthase: NT05HA_0781.
7) 5-Carboxyamino-1-(5-phospho-D-ribosyl)imidazole <=> 1-(5-Phospho-D-ribosyl)-5-amino-4-imidazolecarboxylate (R07405, EC 5.4.99.18). Catalysed by 5-(carboxyamino)imidazole ribonucleotide mutase: NT05HA_0780.
8) 1-(5-Phospho-D-ribosyl)-5-amino-4-imidazolecarboxylate <=> 1-(5'-Phosphoribosyl)-5-amino-4-(N-succinocarboxamide)-imidazole. ATP + 1-(5-Phospho-D-ribosyl)-5-amino-4-imidazolecarboxylate + L-Aspartate <=> ADP + Orthophosphate + 1-(5'-Phosphoribosyl)-5-amino-4-(N-succinocarboxamide)-imidazole (R04591, EC 6.3.2.6). Catalysed by phosphoribosylaminoimidazole-succinocarboxamide synthase: NT05HA_0418.
9) 1-(5'-Phosphoribosyl)-5-amino-4-(N-succinocarboxamide)-imidazole <=> 1-(5'-Phosphoribosyl)-5-amino-4-imidazolecarboxamide. 1-(5'-Phosphoribosyl)-5-amino-4-(N-succinocarboxamide)-imidazole <=> Fumarate + 1-(5'-Phosphoribosyl)-5-amino-4-imidazolecarboxamide (R04559, EC 4.3.2.2). Catalysed by adenylosuccinate lyase: NT05HA_1638.
10) 1-(5'-Phosphoribosyl)-5-amino-4-imidazolecarboxamide <=> 1-(5'-Phosphoribosyl)-5-formamido-4-imidazolecarboxamide. 10-Formyltetrahydrofolate + 1-(5'-Phosphoribosyl)-5-amino-4-imidazolecarboxamide <=> Tetrahydrofolate + 1-(5'-Phosphoribosyl)-5-formamido-4-imidazolecarboxamide (R04560, EC 2.1.2.3). Catalysed by phosphoribosylaminoimidazolecarboxamide formyltransferase / IMP cyclohydrolase: NT05HA_1329.
11) 1-(5'-Phosphoribosyl)-5-formamido-4-imidazolecarboxamide <=> IMP. IMP + H2O <=> 1-(5'-Phosphoribosyl)-5-formamido-4-imidazolecarboxamide (R01127, EC 3.5.4.10). Catalysed by phosphoribosylaminoimidazolecarboxamide formyltransferase / IMP cyclohydrolase: NT05HA_1329.

[Reaction sequence 4]
1) beta-D-Glucose 6-phosphate <=> D-Glucono-1,5-lactone 6-phosphate. beta-D-Glucose 6-phosphate + NADP+ <=> D-Glucono-1,5-lactone 6-phosphate + NADPH + H+ (R02736, EC 1.1.1.363, 1.1.1.49). Catalysed by glucose-6-phosphate 1-dehydrogenase: NT05HA_2091. Alternatively: beta-D-Glucose 6-phosphate + NAD+ <=> D-Glucono-1,5-lactone 6-phosphate + NADH + H+ (R10907, EC 1.1.1.363). Catalysed by glucose-6-phosphate 1-dehydrogenase: NT05HA_2091.
2) D-Glucono-1,5-lactone 6-phosphate <=> 6-Phospho-D-gluconate. D-Glucono-1,5-lactone 6-phosphate + H2O <=> 6-Phospho-D-gluconate (R02035, EC 3.1.1.31). Catalysed by 6-phosphogluconolactonase: NT05HA_2092.
3) 6-Phospho-D-gluconate <=> D-Ribulose 5-phosphate. 6-Phospho-D-gluconate + NADP+ <=> D-Ribulose 5-phosphate + CO2 + NADPH + H+ (R01528, EC 1.1.1.44). Catalysed by 6-phosphogluconate dehydrogenase: NT05HA_2095. Alternatively: 6-Phospho-D-gluconate + NAD+ <=> D-Ribulose 5-phosphate + CO2 + NADH + H+ (R10221, EC 1.1.1.343). Catalysed by 6-phosphogluconate dehydrogenase: NT05HA_2095.
4) D-Ribulose 5-phosphate <=> D-Xylulose 5-phosphate (R01529, EC 5.1.3.1). Catalysed by ribulose-phosphate 3-epimerase: NT05HA_1949.
5) From the product of step 3: D-Ribulose 5-phosphate <=> D-Ribose 5-phosphate. D-Ribose 5-phosphate <=> D-Ribulose 5-phosphate (R01056, EC 5.3.1.6). Catalysed by ribose 5-phosphate isomerase A: NT05HA_2354.
6) D-Ribose 5-phosphate + D-Xylulose 5-phosphate <=> Sedoheptulose 7-phosphate + D-Glyceraldehyde 3-phosphate. Sedoheptulose 7-phosphate + D-Glyceraldehyde 3-phosphate <=> D-Ribose 5-phosphate + D-Xylulose 5-phosphate (R01641, EC 2.2.1.1). Catalysed by transketolase: NT05HA_1122, NT05HA_1123, NT05HA_1937.
7) Sedoheptulose 7-phosphate + D-Glyceraldehyde 3-phosphate <=> D-Erythrose 4-phosphate + D-Fructose 6-phosphate (R08575, EC 2.2.1.2). Catalysed by transaldolase: NT05HA_1936.
8) D-Erythrose 4-phosphate + D-Xylulose 5-phosphate <=> D-Fructose 6-phosphate + D-Glyceraldehyde 3-phosphate. D-Fructose 6-phosphate + D-Glyceraldehyde 3-phosphate <=> D-Erythrose 4-phosphate + D-Xylulose 5-phosphate (R01067, EC 2.2.1.1). Catalysed by transketolase: NT05HA_1122, NT05HA_1123, NT05HA_1937.
9) D-Fructose 6-phosphate <=> alpha-D-Glucose 6-phosphate. alpha-D-Glucose 6-phosphate <=> D-Fructose 6-phosphate (R13199, EC 5.3.1.9). Catalysed by glucose-6-phosphate isomerase: NT05HA_0682.
10) alpha-D-Glucose 6-phosphate <=> beta-D-Glucose 6-phosphate (R02739, EC 5.1.3.15, 5.3.1.9). Catalysed by glucose-6-phosphate 1-epimerase: NT05HA_1062; glucose-6-phosphate isomerase: NT05HA_0682.

[Reaction sequence 5]
1) Pyruvate <=> (S)-2-Acetolactate. (S)-2-Acetolactate + CO2 <=> 2 Pyruvate (R00226, EC 2.2.1.6). Catalysed by acetolactate synthase I/II/III large subunit: NT05HA_1730; acetolactate synthase II small subunit: NT05HA_1731.
2) (S)-2-Acetolactate <=> 3-Hydroxy-3-methyl-2-oxobutanoic acid (R05071, EC 1.1.1.86). Catalysed by ketol-acid reductoisomerase: NT05HA_2297.
3) 3-Hydroxy-3-methyl-2-oxobutanoic acid => (R)-2,3-Dihydroxy-3-methylbutanoate. (R)-2,3-Dihydroxy-3-methylbutanoate + NADP+ <=> 3-Hydroxy-3-methyl-2-oxobutanoic acid + NADPH + H+ (R04440, EC 1.1.1.86). Catalysed by ketol-acid reductoisomerase: NT05HA_2297.
Alternative to steps 2-3: (S)-2-Acetolactate => (R)-2,3-Dihydroxy-3-methylbutanoate. (R)-2,3-Dihydroxy-3-methylbutanoate + NADP+ <=> (S)-2-Acetolactate + NADPH + H+ (R04439, EC 1.1.1.86). Catalysed by ketol-acid reductoisomerase: NT05HA_2297.
4) (R)-2,3-Dihydroxy-3-methylbutanoate <=> 3-Methyl-2-oxobutanoic acid. (R)-2,3-Dihydroxy-3-methylbutanoate <=> 3-Methyl-2-oxobutanoic acid + H2O (R04441, EC 4.2.1.9). Catalysed by dihydroxy-acid dehydratase: NT05HA_1734.
5) 3-Methyl-2-oxobutanoic acid <=> L-Valine. L-Valine + 2-Oxoglutarate <=> 3-Methyl-2-oxobutanoic acid + L-Glutamate (R01214, EC 2.6.1.42). Catalysed by branched-chain amino acid aminotransferase: NT05HA_1108.
6) New starting compound: 2-Oxobutanoate <=> (S)-2-Aceto-2-hydroxybutanoate. Pyruvate + 2-Oxobutanoate <=> (S)-2-Aceto-2-hydroxybutanoate + CO2 (R08648, EC 2.2.1.6). Catalysed by acetolactate synthase I/II/III large subunit: NT05HA_1730; acetolactate synthase II small subunit: NT05HA_1731.
7) (S)-2-Aceto-2-hydroxybutanoate <=> (R)-3-Hydroxy-3-methyl-2-oxopentanoate (R05069, EC 1.1.1.86). Catalysed by ketol-acid reductoisomerase: NT05HA_2297.
8) (R)-3-Hydroxy-3-methyl-2-oxopentanoate => (R)-2,3-Dihydroxy-3-methylpentanoate. (R)-2,3-Dihydroxy-3-methylpentanoate + NADP+ <=> (R)-3-Hydroxy-3-methyl-2-oxopentanoate + NADPH + H+ (R05068, EC 1.1.1.86). Catalysed by ketol-acid reductoisomerase: NT05HA_2297.
9) (R)-2,3-Dihydroxy-3-methylpentanoate <=> (S)-3-Methyl-2-oxopentanoic acid. (R)-2,3-Dihydroxy-3-methylpentanoate <=> (S)-3-Methyl-2-oxopentanoic acid + H2O (R05070, EC 4.2.1.9). Catalysed by dihydroxy-acid dehydratase: NT05HA_1734.
10) (S)-3-Methyl-2-oxopentanoic acid <=> L-Isoleucine. L-Isoleucine + 2-Oxoglutarate <=> (S)-3-Methyl-2-oxopentanoic acid + L-Glutamate (R02199, EC 2.6.1.42). Catalysed by branched-chain amino acid aminotransferase: NT05HA_1108.

[Reaction sequence 6]
1) 5-Phospho-alpha-D-ribose 1-diphosphate <=> 1-(5-Phospho-D-ribosyl)-ATP. 1-(5-Phospho-D-ribosyl)-ATP + Diphosphate <=> ATP + 5-Phospho-alpha-D-ribose 1-diphosphate (R01071, EC 2.4.2.17). Catalysed by ATP phosphoribosyltransferase: NT05HA_1777.
2) 1-(5-Phospho-D-ribosyl)-ATP <=> Phosphoribosyl-AMP. 1-(5-Phospho-D-ribosyl)-ATP + H2O <=> Phosphoribosyl-AMP + Diphosphate (R04035, EC 3.6.1.31). Catalysed by phosphoribosyl-AMP cyclohydrolase / phosphoribosyl-ATP pyrophosphohydrolase: NT05HA_1767.
3) Phosphoribosyl-AMP <=> 5-(5-Phospho-D-ribosylaminoformimino)-1-(5-phosphoribosyl)-imidazole-4-carboxamide. Phosphoribosyl-AMP + H2O <=> 5-(5-Phospho-D-ribosylaminoformimino)-1-(5-phosphoribosyl)-imidazole-4-carboxamide (R04037, EC 3.5.4.19). Catalysed by phosphoribosyl-AMP cyclohydrolase / phosphoribosyl-ATP pyrophosphohydrolase: NT05HA_1767.
4) 5-(5-Phospho-D-ribosylaminoformimino)-1-(5-phosphoribosyl)-imidazole-4-carboxamide <=> N-(5'-Phospho-D-1'-ribulosylformimino)-5-amino-1-(5''-phospho-D-ribosyl)-4-imidazolecarboxamide (R04640, EC 5.3.1.16). Catalysed by phosphoribosylformimino-5-aminoimidazole carboxamide ribotide isomerase: NT05HA_1770.
5) N-(5'-Phospho-D-1'-ribulosylformimino)-5-amino-1-(5''-phospho-D-ribosyl)-4-imidazolecarboxamide <=> D-erythro-1-(Imidazol-4-yl)glycerol 3-phosphate. N-(5'-Phospho-D-1'-ribulosylformimino)-5-amino-1-(5''-phospho-D-ribosyl)-4-imidazolecarboxamide + L-Glutamine <=> D-erythro-1-(Imidazol-4-yl)glycerol 3-phosphate + 1-(5'-Phosphoribosyl)-5-amino-4-imidazolecarboxamide + L-Glutamate (R04558, EC 4.3.2.10). Catalysed by imidazole glycerol-phosphate synthase subunit HisF: NT05HA_1769; imidazole glycerol-phosphate synthase subunit HisH: NT05HA_1772.
6) D-erythro-1-(Imidazol-4-yl)glycerol 3-phosphate <=> 3-(Imidazol-4-yl)-2-oxopropyl phosphate. D-erythro-1-(Imidazol-4-yl)glycerol 3-phosphate <=> 3-(Imidazol-4-yl)-2-oxopropyl phosphate + H2O (R03457, EC 4.2.1.19). Catalysed by imidazoleglycerol-phosphate dehydratase / histidinol-phosphatase: NT05HA_1774.
7) 3-(Imidazol-4-yl)-2-oxopropyl phosphate <=> L-Histidinol phosphate. L-Histidinol phosphate + 2-Oxoglutarate <=> 3-(Imidazol-4-yl)-2-oxopropyl phosphate + L-Glutamate (R03243, EC 2.6.1.9). Catalysed by histidinol-phosphate aminotransferase: NT05HA_1255, NT05HA_1304, NT05HA_1775.
8) L-Histidinol phosphate <=> L-Histidinol. L-Histidinol phosphate + H2O <=> L-Histidinol + Orthophosphate (R03013, EC 3.1.3.15). Catalysed by imidazoleglycerol-phosphate dehydratase / histidinol-phosphatase: NT05HA_1774.
9) L-Histidinol <=> L-Histidinal. L-Histidinol + NAD+ <=> L-Histidinal + NADH + H+ (R03012, EC 1.1.1.23). Catalysed by histidinol dehydrogenase: NT05HA_1776.
10) L-Histidinal <=> L-Histidine. L-Histidinal + H2O + NAD+ <=> L-Histidine + NADH + H+ (R01163, EC 1.1.1.23). Catalysed by histidinol dehydrogenase: NT05HA_1776.

[Reaction sequence 7]
1) UDP-N-acetyl-alpha-D-glucosamine <=> UDP-3-O-(3-hydroxytetradecanoyl)-N-acetylglucosamine. (3R)-3-Hydroxytetradecanoyl-[acyl-carrier protein] + UDP-N-acetyl-alpha-D-glucosamine <=> Acyl-carrier protein + UDP-3-O-(3-hydroxytetradecanoyl)-N-acetylglucosamine (R04567, EC 2.3.1.129). Catalysed by UDP-N-acetylglucosamine acyltransferase: NT05HA_1549.
2) UDP-3-O-(3-hydroxytetradecanoyl)-N-acetylglucosamine <=> UDP-3-O-(3-hydroxytetradecanoyl)-D-glucosamine. UDP-3-O-(3-hydroxytetradecanoyl)-N-acetylglucosamine + H2O <=> UDP-3-O-(3-hydroxytetradecanoyl)-D-glucosamine + Acetate (R04587, EC 3.5.1.108). Catalysed by UDP-3-O-[3-hydroxymyristoyl] N-acetylglucosamine deacetylase: NT05HA_0224.
3) UDP-3-O-(3-hydroxytetradecanoyl)-D-glucosamine <=> UDP-2,3-bis(3-hydroxytetradecanoyl)glucosamine. UDP-3-O-(3-hydroxytetradecanoyl)-D-glucosamine + (3R)-3-Hydroxytetradecanoyl-[acyl-carrier protein] <=> UDP-2,3-bis(3-hydroxytetradecanoyl)glucosamine + Acyl-carrier protein (R04550, EC 2.3.1.191). Catalysed by UDP-3-O-[3-hydroxymyristoyl] glucosamine N-acyltransferase: NT05HA_1551.
4) UDP-2,3-bis(3-hydroxytetradecanoyl)glucosamine <=> Lipid X. UDP-2,3-bis(3-hydroxytetradecanoyl)glucosamine + H2O <=> UMP + Lipid X (R04549, EC 3.6.1.54). Catalysed by UDP-2,3-diacylglucosamine hydrolase: NT05HA_0120.
5) UDP-2,3-bis(3-hydroxytetradecanoyl)glucosamine + Lipid X <=> Lipid A disaccharide. UDP-2,3-bis(3-hydroxytetradecanoyl)glucosamine + Lipid X <=> UDP + Lipid A disaccharide (R04606, EC 2.4.1.182). Catalysed by lipid-A-disaccharide synthase: NT05HA_1548.
6) Lipid A disaccharide <=> 2,3,2'3'-Tetrakis(3-hydroxytetradecanoyl)-D-glucosaminyl-1,6-beta-D-glucosamine 1,4'-bisphosphate. ATP + Lipid A disaccharide <=> ADP + 2,3,2'3'-Tetrakis(3-hydroxytetradecanoyl)-D-glucosaminyl-1,6-beta-D-glucosamine 1,4'-bisphosphate (R04657, EC 2.7.1.130). Catalysed by tetraacyldisaccharide 4'-kinase: NT05HA_0959.
7) 2,3,2'3'-Tetrakis(3-hydroxytetradecanoyl)-D-glucosaminyl-1,6-beta-D-glucosamine 1,4'-bisphosphate <=> 3-Deoxy-D-manno-octulosonyl-lipid IV(A). 2,3,2'3'-Tetrakis(3-hydroxytetradecanoyl)-D-glucosaminyl-1,6-beta-D-glucosamine 1,4'-bisphosphate + CMP-3-deoxy-D-manno-octulosonate <=> 3-Deoxy-D-manno-octulosonyl-lipid IV(A) + CMP (R04658, EC 2.4.99.12). Catalysed by 3-deoxy-D-manno-octulosonic-acid transferase: NT05HA_2191.
8) 3-Deoxy-D-manno-octulosonyl-lipid IV(A) <=> KDO2-lipid IVA. 3-Deoxy-D-manno-octulosonyl-lipid IV(A) + CMP-3-deoxy-D-manno-octulosonate <=> KDO2-lipid IVA + CMP (R05074, EC 2.4.99.13). Catalysed by 3-deoxy-D-manno-octulosonic-acid transferase: NT05HA_2191.

The pathway described above: Metabolic pathways - Aggregatibacter aphrophilus NJ8700
KEGG pathway aap01100
Class: Pathway map
